One subsystem of 1262884.0 (lanl/friendlyNets), a genome-scale metabolic model of Eubacterium sp. CAG:202: 5 reactions and 4 genes.
The model file names no subsystems; reactions are grouped by the subsystem or pathway that their identifiers have in BiGG, VMH, KEGG or MetaCyc, so a group may be only a fragment of its pathway.

reaction | equation | compartment | EC | gene rule | PMID
sedoheptulose-7-phosphate:D-glyceraldehyde-3-phosphate glyceronetransferase | D-fructose-6-phosphate + D-Erythrose4-phosphate → Glyceraldehyde3-phosphate + Sedoheptulose7-phosphate | cytosol | 2.2.1.2 | - | -
Sedoheptulose-7-phosphate:D-glyceraldehyde-3-phosphate glycolaldehyde transferase | Sedoheptulose7-phosphate + Glyceraldehyde3-phosphate ⇌ ribose-5-phosphate + D-Xylulose5-phosphate | cytosol | 2.2.1.1 | CDC02847.1 or CDC02848.1 | -
D-ribose-5-phosphate aldose-ketose-isomerase | ribose-5-phosphate ⇌ D-Ribulose5-phosphate | cytosol | 5.3.1.6 | CDC02417.1 | -
ATP:D-ribose-5-phosphate diphosphotransferase | ATP + ribose-5-phosphate ⇌ AMP + H+ + PRPP | cytosol | 2.7.6.1 | CDC02680.1 | -
D-Ribulose-5-phosphate 3-epimerase | D-Xylulose5-phosphate → D-Ribulose5-phosphate | cytosol | 5.1.3.1 | - | -

Genes: CDC02417.1, CDC02680.1, CDC02847.1, CDC02848.1

Subsystem: Pentose phosphate pathway